propanoyl-CoA degradation II in an organism or community that the file does not name
Subsystem of GCA_900637515.1 (dienerlab/2026_strain_course), a genome-scale metabolic model of an organism or community that the file does not name. It holds 3 reactions and 1 gene.

1. 3-Oxopropanoate:NAD+ oxidoreductase (decarboxylating, CoA-acetylating) (rxn00501_c0), EC 1.2.1.18
   NAD + CoA + 3-Oxopropanoate → CO2 + NADH + Acetyl-CoA  (cytosol)
   Genes: LR134375_1_1434
   KEGG R00705; MetaNetX MNXR101665

2. 3-Oxopropanoate:NADP+ oxidoreductase (decarboxylating, CoA-acetylating) (rxn00502_c0), EC 1.2.1.18
   NADP + CoA + 3-Oxopropanoate → CO2 + NADPH + Acetyl-CoA  (cytosol)
   Genes: LR134375_1_1434
   KEGG R00706; MetaNetX MNXR106650

3. 3-oxopropanoate:NADP+ oxidoreductase (CoA-malonylating) (rxn00532_c0), EC 1.2.1.18
   NADP + CoA + 3-Oxopropanoate ⇌ H+ + NADPH + Malonyl-CoA  (cytosol)
   Genes: LR134375_1_1434
   KEGG R00740; MetaNetX MNXR106663